Riboflavin metabolism in Homo sapiens
Subsystem of blankName (saracardoso/Metabolic_Models), a genome-scale metabolic model of Homo sapiens. It holds 6 reactions and 13 genes.

- FAD + H2O -> AMP + FMN + 2 H+ in the cytosol. MAR06509 (EC 3.6.1.9, 3.6.1.18), encoded by ENPP3 or ENPP1. PMID 11579996, 11946484, 1315502, 5636362, 8881717, 9211338. Rhea 13890, 13889; KEGG R00160; MetaNetX MNXR99209. Closed in the default model.
- FMN + H2O -> Pi + riboflavin in the cytosol. MAR06507 (EC 3.1.3.2), encoded by ACP3 or ACP5 or ACP4 or ACP1 or PXYLP1 or ACP6 or ACP7. PMID 12623014, 14630025. Rhea 35588, 35587; KEGG R00548; MetaNetX MNXR95393. Closed in the default model.
- ATP + riboflavin -> ADP + FMN + H+ in the cytosol. MAR06506 (EC 2.7.1.26), encoded by RFK. PMID 12623014, 14630025. Rhea 14358, 14357; KEGG R00549; MetaNetX MNXR103429.
- ATP + FMN + H+ -> FAD + PPi in the cytosol. MAR06508 (EC 2.7.7.2), encoded by FLAD1 or LENEP. PMID 16643857, 2157358, 6298797. Rhea 17238, 17237; KEGG R00161; MetaNetX MNXR95501.
- FAD + H+ + NADH -> FADH2 + NAD+ in the cytosol. MAR06510 (EC 1.5.1.38), no gene assigned. PMID 10620517. KEGG R09748; MetaNetX MNXR99215. Closed in the default model.
- FAD + H+ + NADPH -> FADH2 + NADP+ in the cytosol. MAR06511 (EC 1.5.1.30), encoded by BLVRB. PMID 10620517. KEGG R09520; MetaNetX MNXR99216.

Genes: RFK, ACP3, ACP5, ACP4, ACP1, PXYLP1, ACP6, ACP7, FLAD1, LENEP, ENPP3, ENPP1, BLVRB